One subsystem of XR_SR (itsamit/BovineGut), a genome-scale metabolic model of an organism or community that the file does not name: 15 reactions and 16 genes.
The model file names no subsystems; reactions are grouped by the subsystem or pathway that their identifiers have in BiGG, VMH, KEGG or MetaCyc, so a group may be only a fragment of its pathway.

reaction | equation | compartment | EC | gene rule | PMID
(S)-2-Methyl-3-oxopropanoyl-CoA:pyruvate carboxyltransferase | D-methylmalonyl-CoA + Pyruvate <-> Propionyl-CoA + Oxaloacetate | c0sr | 2.1.3.1 | fig|6666666.1104745.peg.2840 | -
Malonyl CoA pyruvate carboxytransferase | Pyruvate + Malonyl-CoA <-> Acetyl-CoA + Oxaloacetate | c0sr | 2.1.3.1 | fig|6666666.1104745.peg.2840 | -
propanoyl CoA formate C propanoyltransferase | CoA + 2-Oxobutyrate <-> Formate + Propionyl-CoA | c0sr | 2.3.1.-, 2.3.1.54 | fig|6666666.1104745.peg.511 | -
S methylmalonyl CoA carboxy lyase propanoyl CoA forming | H+ + D-methylmalonyl-CoA -> CO2 + Propionyl-CoA | c0sr | 4.1.1.41, 4.1.1.94, 7.2.4.3 | fig|6666666.1104745.peg.563 | -
3 oxopropanoate NADP plus oxidoreductase CoA malonylating | 3-Oxopropanoate + NADP + CoA <-> NADPH + H+ + Malonyl-CoA | c0sr | 1.2.1.-, 1.2.1.18, 1.2.1.75 | fig|6666666.1104745.peg.569 | -
glycerone phosphate phosphate lyase methylglyoxal forming | Glycerone-phosphate -> 2-Oxopropanal + Phosphate | c0sr | 4.2.3.3 | fig|6666666.1104745.peg.948 | -
2-Hydroxybutyrate:NAD+ oxidoreductase | 2-Hydroxybutyrate + NAD <-> NADH + H+ + 2-Oxobutyrate | c0sr | 1.1.1.27 | fig|6666666.1104745.peg.2141 or fig|6666666.1104745.peg.2504 | -
(S)-2-Methyl-3-oxopropanoyl-CoA:pyruvate carboxyltransferase | D-methylmalonyl-CoA + Pyruvate <-> Propionyl-CoA + Oxaloacetate | c0pr | 2.1.3.1 | fig|6666666.670881.peg.652 | -
Malonyl CoA pyruvate carboxytransferase | Pyruvate + Malonyl-CoA <-> Acetyl-CoA + Oxaloacetate | c0pr | 2.1.3.1 | fig|6666666.670881.peg.652 | -
propanoyl CoA formate C propanoyltransferase | 2-Oxobutyrate + CoA <-> Formate + Propionyl-CoA | c0pr | 2.3.1.-, 2.3.1.54 | fig|6666666.670881.peg.1615 or fig|6666666.670881.peg.1312 | -
propanoyl CoA phosphate propanoyltransferase | Phosphate + Propionyl-CoA <-> Propionyl phosphate + CoA | c0pr | 2.3.1.-, 2.3.1.222, 2.3.1.8 | fig|6666666.670881.peg.2371 | -
ATP propanoate phosphotransferase | ATP + Propionate <-> ADP + Propionyl phosphate | c0pr | 2.7.2.1, 2.7.2.15 | fig|6666666.670881.peg.2370 | -
S methylmalonyl CoA carboxy lyase propanoyl CoA forming | H+ + D-methylmalonyl-CoA -> CO2 + Propionyl-CoA | c0pr | 4.1.1.41, 4.1.1.94, 7.2.4.3 | fig|6666666.670881.peg.1733 or fig|6666666.670881.peg.1299 | -
3 oxopropanoate NADP plus oxidoreductase CoA malonylating | 3-Oxopropanoate + NADP + CoA <-> NADPH + H+ + Malonyl-CoA | c0pr | 1.2.1.-, 1.2.1.18, 1.2.1.75 | fig|6666666.670881.peg.47 | -
(2S,3R)-3-Hydroxybutane-1,2,3-tricarboxylate hydro-lyase | Methylisocitrate <-> cis-2-Methylaconitate + H2O | c0pr | 4.2.1.99 | fig|6666666.670881.peg.820 | -

Genes: fig|6666666.1104745.peg.2840, fig|6666666.1104745.peg.563, fig|6666666.1104745.peg.511, fig|6666666.1104745.peg.569, fig|6666666.1104745.peg.948, fig|6666666.1104745.peg.2141, fig|6666666.1104745.peg.2504, fig|6666666.670881.peg.652, fig|6666666.670881.peg.1733, fig|6666666.670881.peg.1299, fig|6666666.670881.peg.1615, fig|6666666.670881.peg.1312, fig|6666666.670881.peg.47, fig|6666666.670881.peg.2371, fig|6666666.670881.peg.2370, fig|6666666.670881.peg.820

Subsystem: Propanoate metabolism